Atrazine degradation in Lactiplantibacillus plantarum
Subsystem of Lactobacillus plantarum strain K36 (Tjmoutinho/Lactobacillus), a genome-scale metabolic model of Lactiplantibacillus plantarum. It holds 4 reactions and 3 genes.
The model file names no subsystems; reactions are grouped by the subsystem or pathway that their identifiers have in BiGG, VMH, KEGG or MetaCyc, so a group may be only a fragment of its pathway.

1. rxn04779 (rxn04779_c), EC 3.5.4.-
   H2O + H+ + Cyromazine <=> NH3 + N-Cyclopropylammeline  (cytosol)
   Genes: 1590_._350_._peg_._2733

2. rxn04780 (rxn04780_c), EC 3.5.4.-
   H2O + H+ + N-Cyclopropylammeline <=> NH3 + N-Cyclopropylammelide  (cytosol)
   Genes: 1590_._350_._peg_._2733

3. rxn04781 (rxn04781_c), EC 3.5.4.-
   H2O + H+ + N-Cyclopropylammelide <=> Cyanuric acid + Cyclopropylamine  (cytosol)
   Genes: 1590_._350_._peg_._2733

4. biuret amidohydrolase (rxn03849_c), EC 3.5.1.84
   H2O + Biuret <=> NH3 + Allophanate  (cytosol)
   Genes: 1590_._350_._peg_._1727 or 1590_._350_._peg_._2753

Genes: 1590_._350_._peg_._2733, 1590_._350_._peg_._1727, 1590_._350_._peg_._2753